One subsystem of AGORA2 Helicobacter pylori Hp A 6, a genome-scale metabolic model of Helicobacter pylori Hp A 6, version 2.01: 25 reactions and 21 genes.
Reactions are grouped by the subsystem they have in other AGORA2 strains.

1. 4-amino-4-deoxychorismate synthase, EC 2.6.1.85
   chorismate + L-glutamine → 4-amino-4-deoxychorismate + L-glutamate  (cytoplasm)
   Genes: 992052.3.1367_21.peg or 992052.3.358_22.peg

2. 4-aminobenzoate synthase, EC 4.1.3.38
   4-amino-4-deoxychorismate → 4-Aminobenzoate + H+ + Pyruvate  (cytoplasm)
   Genes: 992052.3.358_22.peg

3. dihydropteroate synthase, EC 2.5.1.15
   2-Amino-4-hydroxy-6-hydroxymethyl-7,8-dihydropteridine + 4-Aminobenzoate → Dihydropteroate + H2O  (cytoplasm)
   Genes: WP_000636102.1 or DV51_RS08735 or WP_000570897.1

4. dihydrofolate synthase, EC 6.3.2.12
   ATP + Dihydropteroate + L-glutamate → ADP + 7,8-Dihydrofolate + H+ + phosphate  (cytoplasm)
   Genes: 992052.3.11_11_19.peg

5. dihydrofolate reductase, EC 1.5.1.3
   7,8-Dihydrofolate + NADP+ ⇌ Folate + NADPH  (cytoplasm)
   Genes: DV51_RS08735

6. Dihydrofolate Reductase, EC 1.5.1.3
   7,8-Dihydrofolate + H+ + NADPH ⇌ NADP+ + 5,6,7,8-Tetrahydrofolate  (cytoplasm)
   Genes: 992052.3.1313_13.peg

7. 5-Formyltetrahydrofolate:L-glutamate N-formiminotransferase
   5-formyltetrahydrofolate(2-) + L-glutamate ⇌ H+ + N-Formyl-L-glutamate + 5,6,7,8-Tetrahydrofolate  (cytoplasm)
   Genes: DV51_RS08265 or WP_001223466.1

8. TetrahydrofolateL-glutamate gamma-ligase (ADP-forming), EC 6.3.2.17
   ATP + L-glutamate + 5,6,7,8-Tetrahydrofolate → ADP + H+ + phosphate + Tetrahydrofolyl-[Glu](2)  (cytoplasm)
   Genes: 992052.3.11_11_19.peg

9. Glutamate formiminotransferase (EC 2.1.2.5) @ Glutamate formyltransferase
   5-Formiminotetrahydrofolate + L-glutamate ⇌ N-Formimidoyl-L-glutamate + H+ + 5,6,7,8-Tetrahydrofolate  (cytoplasm)
   Genes: WP_001223466.1 or DV51_RS08265

10. dihydropteroate synthase, EC 2.5.1.15
   2-Amino-4-hydroxy-6-hydroxymethyl-7,8-dihydropteridine diphosphate + 4-Aminobenzoate → Dihydropteroate + Diphosphate  (cytoplasm)
   Genes: 992052.3.1313_13.peg

11. Folylpolyglutamate Synthetase (10Fthf), EC 6.3.2.17
   10-Formyltetrahydrofolate + ATP + 4 L-glutamate → 10-formyltetrahydrofolate-[Glu](5) + ADP + 3 H2O + H+ + phosphate  (cytoplasm)
   Genes: (WP_000797914.1 or DV51_RS02515) and DV51_RS02515

12. Meso-diaminopimelate D-dehydrogenase, EC 1.4.1.16
   meso-2,6-Diaminoheptanedioate + H2O + NADP+ ⇌ H+ + L-2-Amino-6-oxopimelate + NADPH + Ammonium  (cytoplasm)
   Genes: 992052.3.355.peg

13. Dihydroneopterin triphosphate pyrophosphatase, EC 3.6.1.-
   7,8-dihydroneopterin 3-triphosphate(4-) + H2O → Dihydroneopterin monophosphate + H+ + Diphosphate  (cytoplasm)

14. Dihydroneopterin monophosphate dephosphorylase, EC 3.6.1.-
   Dihydroneopterin monophosphate + H2O → Dihydroneopterin + phosphate  (cytoplasm)

15. dihydroneopterin aldolase, EC 4.1.2.25
   Dihydroneopterin → 2-Amino-4-hydroxy-6-hydroxymethyl-7,8-dihydropteridine + glycolaldehyde  (cytoplasm)
   Genes: 992052.3.1594_7.peg or 992052.3.853_7.peg

16. 2-amino-4-hydroxy-6-hydroxymethyldihydropteridine diphosphokinase, EC 2.7.6.3
   2-Amino-4-hydroxy-6-hydroxymethyl-7,8-dihydropteridine + ATP → 2-Amino-4-hydroxy-6-hydroxymethyl-7,8-dihydropteridine diphosphate + AMP + H+  (cytoplasm)
   Genes: 992052.3.1115.peg

17. 5-Formethyltetrahydrofolate Cyclo-Ligase, EC 6.3.3.2
   5-formyltetrahydrofolate(2-) + ATP → ADP + 5,10-Methenyltetrahydrofolate + phosphate  (cytoplasm)
   Genes: DV51_RS06265 or WP_000816525.1

18. Methenyltetrahydrofolate Cyclohydrolase, EC 3.5.4.9
   H2O + 5,10-Methenyltetrahydrofolate ⇌ 10-Formyltetrahydrofolate + H+  (cytoplasm)
   Genes: DV51_RS05390 and DV51_RS05390

19. formyltetrahydrofolate deformylase, EC 3.5.1.10
   10-Formyltetrahydrofolate + H2O → Formate + H+ + 5,6,7,8-Tetrahydrofolate  (cytoplasm)
   Genes: WP_000889104.1 or DV51_RS09625

20. Methylenetetrahydrofolate Dehydrogenase (NADP), EC 1.5.1.5
   5,10-Methylenetetrahydrofolate + NADP+ ⇌ 5,10-Methenyltetrahydrofolate + NADPH  (cytoplasm)
   Genes: DV51_RS05390 and DV51_RS05390

21. GTP 7, 8-8, 9-Dihydrolase, EC 3.5.4.16
   GTP + H2O → Formamidopyrimidine nucleoside triphosphate  (cytoplasm)
   Genes: DV51_RS07110

22. Formamidopyrimidine Nucleoside Triphosphate 7, 8-8, 9-Dihydrolase, EC 3.5.4.16
   Formamidopyrimidine nucleoside triphosphate + H2O → 2,5-Diaminopyrimidine nucleoside triphosphate + Formate + H+  (cytoplasm)
   Genes: DV51_RS07110

23. GTP 7, 8-8, 9-Dihydrolase, EC 3.5.4.16
   2,5-Diaminopyrimidine nucleoside triphosphate → 2,5-Diamino-6-(5-triphosphoryl-3,4-trihydroxy-2-oxopentyl)- amino-4-oxopyrimidine  (cytoplasm)
   Genes: DV51_RS07110

24. 2-Amino-4-Hydroxy-6- (Erythro-1, 2, 3-Trihydroxypropyl) Dihydropteridine Triphosphate 7, 8-8, 9-Dihydrolase, EC 3.5.4.16
   7,8-dihydroneopterin 3-triphosphate(4-) + H2O → 2,5-Diamino-6-(5-triphosphoryl-3,4-trihydroxy-2-oxopentyl)- amino-4-oxopyrimidine  (cytoplasm)
   Genes: DV51_RS07110

25. 5-Methyltetrahydrofolate:NAD+ Oxidoreductase / Ec:1.5.1.20
   5-Methyltetrahydrofolate + NAD+ ⇌ 2 H+ + 5,10-Methylenetetrahydrofolate + NADH  (cytoplasm)

Subsystem: Folate metabolism